Vancomycin resistance - Pseudomonas sp. Stari2
KEGG pathway psdt01502
Organism: Pseudomonas sp. Stari2 (Prokaryotes > Bacteria > other Gammaproteobacteria > Pseudomonas)
The steps and any description are KEGG's general ones. This genome's genes are matched to them by orthology.
Only part of this genome's gene assignments is listed here.
Class: Human Diseases > Drug resistance: antimicrobial

[Genes]
- mraY (NH234_24645): phospho-N-acetylmuramoyl-pentapeptide-transferase [K01000; EC 2.7.8.13]
- alr (NH234_00030): alanine racemase [K01775; EC 5.1.1.1]
- NH234_24620: D-alanine-D-alanine ligase [K01921; EC 6.3.2.4]
- NH234_24650: UDP-N-acetylmuramoyl-tripeptide--D-alanyl-D-alanine ligase [K01929; EC 6.3.2.10]
- murG (NH234_24630): UDP-N-acetylglucosamine--N-acetylmuramyl-(pentapeptide) pyrophosphoryl-undecaprenol N-acetylglucosamine transferase [K02563; EC 2.4.1.227]
